One subsystem of P2_C10 (Mvgnu/glyclact), a genome-scale metabolic model of an organism or community that the file does not name: 182 reactions and 198 genes (part 1 of 2).
The model file names no subsystems; reactions are grouped by the subsystem or pathway that their identifiers have in BiGG, VMH, KEGG or MetaCyc, so a group may be only a fragment of its pathway.

1. 2  hydroxymethyl phenol transport inout via proton symport
   2 Hydroxymethyl phenol [extracellular space] + H+ [extracellular space] <=> 2 Hydroxymethyl phenol [cytosol] + H+ [cytosol]

2. 2 Phosphoglycolate transport inout via proton symport
   2-Phosphoglycolate [extracellular space] + H+ [extracellular space] <=> 2-Phosphoglycolate [cytosol] + H+ [cytosol]

3. N-Acetyl-D-glucosamine transport via PEP:Pyr PTS
   N-Acetyl-D-glucosamine [extracellular space] + Phosphoenolpyruvate [cytosol] => N-Acetyl-D-glucosamine 6-phosphate [cytosol] + Pyruvate [cytosol]
   Genes: JGCNIGKH_00965 or JGCNIGKH_00966 or (JGCNIGKH_00965 and JGCNIGKH_00969)

4. Galactose transport via PTS
   D-Galactose [extracellular space] + Phosphoenolpyruvate [cytosol] <=> D-Galactose 6-phosphate [cytosol] + Pyruvate [cytosol]
   Genes: JGCNIGKH_00965

5. Dipeptide transport via ABC system ala-gln
   Ala-Gln [extracellular space] + ATP [cytosol] + H2O [cytosol] => ADP [cytosol] + Ala-Gln [cytosol] + H+ [cytosol] + Phosphate [cytosol]
   Genes: JGCNIGKH_00025

6. Dipeptide transport via ABC system ala-gly
   L-alanylglycine [extracellular space] + ATP [cytosol] + H2O [cytosol] => ADP [cytosol] + L-alanylglycine [cytosol] + H+ [cytosol] + Phosphate [cytosol]
   Genes: JGCNIGKH_00025

7. Dipeptide transport via ABC system ala-his
   Ala-His [extracellular space] + ATP [cytosol] + H2O [cytosol] => ADP [cytosol] + Ala-His [cytosol] + H+ [cytosol] + Phosphate [cytosol]
   Genes: JGCNIGKH_00025

8. Dipeptide transport via ABC system ala-leu
   Ala-Leu [extracellular space] + ATP [cytosol] + H2O [cytosol] => ADP [cytosol] + Ala-Leu [cytosol] + H+ [cytosol] + Phosphate [cytosol]
   Genes: JGCNIGKH_00025

9. Dipeptide transport via ABC system ala-thr
   Ala-L-Thr-L [extracellular space] + ATP [cytosol] + H2O [cytosol] => ADP [cytosol] + Ala-L-Thr-L [cytosol] + H+ [cytosol] + Phosphate [cytosol]
   Genes: JGCNIGKH_00025

10. L-alanine transport via ABC system
   L-Alanine [extracellular space] + ATP [cytosol] + H2O [cytosol] => ADP [cytosol] + L-Alanine [cytosol] + H+ [cytosol] + Phosphate [cytosol]
   Genes: JGCNIGKH_03348

11. AMP transport inout via proton symport
   AMP [extracellular space] + H+ [extracellular space] => AMP [cytosol] + H+ [cytosol]

12. Arbutin transport via PEPPyr PTS
   Arbutin [extracellular space] + Phosphoenolpyruvate [cytosol] => Arbutin 6-phosphate [cytosol] + Pyruvate [cytosol]
   Genes: JGCNIGKH_00965 or (JGCNIGKH_00965 and JGCNIGKH_00969)

13. L-arabinose transport via ABC system, EC 3.6.3.17
   L-Arabinose [extracellular space] + ATP [cytosol] + H2O [cytosol] => ADP [cytosol] + L-Arabinose [cytosol] + H+ [cytosol] + Phosphate [cytosol]
   Genes: JGCNIGKH_00309 and JGCNIGKH_02001 and JGCNIGKH_03160

14. L-arabinose transport via proton symport
   L-Arabinose [extracellular space] + H+ [extracellular space] => L-Arabinose [cytosol] + H+ [cytosol]
   Genes: JGCNIGKH_00179 or JGCNIGKH_03064 or JGCNIGKH_03276

15. L-ascorbate transport via PEP:Pyr PTS
   L-Ascorbate [extracellular space] + Phosphoenolpyruvate [cytosol] => L-ascorbate-6-phosphate [cytosol] + Pyruvate [cytosol]
   Genes: JGCNIGKH_00965

16. L-aspartate transport via ABC system, EC 3.6.3.21
   L-Aspartate [extracellular space] + ATP [cytosol] + H2O [cytosol] => ADP [cytosol] + L-Aspartate [cytosol] + H+ [cytosol] + Phosphate [cytosol]
   Genes: JGCNIGKH_03348 or (JGCNIGKH_02809 and JGCNIGKH_03348)

17. Beta Alanine transport in via proton symport
   Beta-Alanine [extracellular space] + H+ [extracellular space] => Beta-Alanine [cytosol] + H+ [cytosol]
   Genes: JGCNIGKH_00844

18. Biotin ABC transporter
   ATP [cytosol] + Biotin [extracellular space] + H2O [cytosol] => ADP [cytosol] + Biotin [cytosol] + H+ [cytosol] + Phosphate [cytosol]
   Genes: JGCNIGKH_00057 and JGCNIGKH_02070

19. Butanesulfonate transport via ABC system
   ATP [cytosol] + Butanesulfonate [extracellular space] + H2O [cytosol] => ADP [cytosol] + Butanesulfonate [cytosol] + H+ [cytosol] + Phosphate [cytosol]
   Genes: JGCNIGKH_01420

20. Cellobiose transport via ATP transporter
   ATP [cytosol] + Cellobiose [extracellular space] + H2O [cytosol] => ADP [cytosol] + Cellobiose [cytosol] + H+ [cytosol] + Phosphate [cytosol]
   Genes: (JGCNIGKH_00849 and JGCNIGKH_01992 and JGCNIGKH_02438 and JGCNIGKH_02439) or (JGCNIGKH_01992 and JGCNIGKH_02438 and JGCNIGKH_03390 and JGCNIGKH_03665)

21. Choline sulfate transport in via ABC system
   ATP [cytosol] + Choline sulfate [extracellular space] + H2O [cytosol] => ADP [cytosol] + Choline sulfate [cytosol] + H+ [cytosol] + Phosphate [cytosol]
   Genes: JGCNIGKH_02067

22. MNXR1163
   ATP [cytosol] + Chsterol c [extracellular space] + H2O [cytosol] => ADP [cytosol] + Chsterol c [cytosol] + H+ [cytosol] + Phosphate [cytosol]

23. CMP transport inout via proton symport
   CMP [extracellular space] + H+ [extracellular space] => CMP [cytosol] + H+ [cytosol]

24. L-carnitine transport via ABC system
   ATP [cytosol] + L-Carnitine [extracellular space] + H2O [cytosol] => ADP [cytosol] + L-Carnitine [cytosol] + H+ [cytosol] + Phosphate [cytosol]
   Genes: JGCNIGKH_02067 or (JGCNIGKH_02064 and JGCNIGKH_02065 and JGCNIGKH_02066 and JGCNIGKH_02067)

25. Chromate transport out via proton antiport
   Chromate [cytosol] + H+ [extracellular space] => Chromate [extracellular space] + H+ [cytosol]

26. Cytosine transport in via proton symport
   Cytosine [extracellular space] + H+ [extracellular space] => Cytosine [cytosol] + H+ [cytosol]
   Genes: JGCNIGKH_00382 or JGCNIGKH_02755

27. Crotonobetaine transport in via ABC system
   ATP [cytosol] + Crotonobetaine [extracellular space] + H2O [cytosol] => ADP [cytosol] + Crotonobetaine [cytosol] + H+ [cytosol] + Phosphate [cytosol]
   Genes: JGCNIGKH_02067

28. L-cysteine transport via ABC system, EC 3.6.3.21
   ATP [cytosol] + L-Cysteine [extracellular space] + H2O [cytosol] => ADP [cytosol] + L-Cysteine [cytosol] + H+ [cytosol] + Phosphate [cytosol]
   Genes: JGCNIGKH_03348

29. D-alanine transport via proton symport
   D-Alanine [extracellular space] + H+ [extracellular space] => D-Alanine [cytosol] + H+ [cytosol]
   Genes: JGCNIGKH_02358

30. Dipeptide transport via ABC system  ala asp
   Ala L asp L [extracellular space] + ATP [cytosol] + H2O [cytosol] => ADP [cytosol] + Ala L asp L [cytosol] + H+ [cytosol] + Phosphate [cytosol]
   Genes: JGCNIGKH_00025 or (JGCNIGKH_00347 and JGCNIGKH_00877 and JGCNIGKH_01822 and JGCNIGKH_03468)

31. Dipeptide transport via ABC system  gly glu
   ATP [cytosol] + Gly glu L [extracellular space] + H2O [cytosol] => ADP [cytosol] + Gly glu L [cytosol] + H+ [cytosol] + Phosphate [cytosol]
   Genes: JGCNIGKH_00025 or (JGCNIGKH_00347 and JGCNIGKH_00877 and JGCNIGKH_01822 and JGCNIGKH_03468)

32. Dipeptide transport via ABC system  met ala
   ATP [cytosol] + H2O [cytosol] + Met L ala L C8H16N2O3S [extracellular space] => ADP [cytosol] + H+ [cytosol] + Met L ala L C8H16N2O3S [cytosol] + Phosphate [cytosol]
   Genes: JGCNIGKH_00025 or (JGCNIGKH_00347 and JGCNIGKH_00877 and JGCNIGKH_01822 and JGCNIGKH_03468)

33. Dipeptide transport via ABC system  gly asp
   ATP [cytosol] + Gly asp L [extracellular space] + H2O [cytosol] => ADP [cytosol] + Gly asp L [cytosol] + H+ [cytosol] + Phosphate [cytosol]
   Genes: JGCNIGKH_00025 or (JGCNIGKH_00347 and JGCNIGKH_00877 and JGCNIGKH_01822 and JGCNIGKH_03468)

34. Dipeptide transport via ABC system  gly pro L
   ATP [cytosol] + Gly pro L C7H12N2O3 [extracellular space] + H2O [cytosol] => ADP [cytosol] + Gly pro L C7H12N2O3 [cytosol] + H+ [cytosol] + Phosphate [cytosol]
   Genes: JGCNIGKH_00025 or (JGCNIGKH_00347 and JGCNIGKH_00877 and JGCNIGKH_01822 and JGCNIGKH_03468)

35. Dipeptide transport via ABC system  cgly
   ATP [cytosol] + Cys Gly [extracellular space] + H2O [cytosol] => ADP [cytosol] + Cys Gly [cytosol] + H+ [cytosol] + Phosphate [cytosol]
   Genes: JGCNIGKH_00025 or (JGCNIGKH_00347 and JGCNIGKH_00877 and JGCNIGKH_01822 and JGCNIGKH_03468)

36. Dipeptide transport via ABC system  ala glu
   Ala L glu L [extracellular space] + ATP [cytosol] + H2O [cytosol] => ADP [cytosol] + Ala L glu L [cytosol] + H+ [cytosol] + Phosphate [cytosol]
   Genes: JGCNIGKH_00025 or (JGCNIGKH_00347 and JGCNIGKH_00877 and JGCNIGKH_01822 and JGCNIGKH_03468)

37. Dipeptide transport via ABC system  gly asn
   ATP [cytosol] + Gly asn L [extracellular space] + H2O [cytosol] => ADP [cytosol] + Gly asn L [cytosol] + H+ [cytosol] + Phosphate [cytosol]
   Genes: JGCNIGKH_00025 or (JGCNIGKH_00347 and JGCNIGKH_00877 and JGCNIGKH_01822 and JGCNIGKH_03468)

38. D-serine transport via proton symport
   H+ [extracellular space] + D-Serine [extracellular space] => H+ [cytosol] + D-Serine [cytosol]
   Genes: JGCNIGKH_02358

39. Ethanesulfonate transport via ABC system
   ATP [cytosol] + Ethanesulfonate [extracellular space] + H2O [cytosol] => ADP [cytosol] + Ethanesulfonate [cytosol] + H+ [cytosol] + Phosphate [cytosol]
   Genes: JGCNIGKH_01420

40. Fructose 6 phosphate transport via phosphate antiport
   D-Fructose 6-phosphate [extracellular space] + 2 Phosphate [cytosol] => D-Fructose 6-phosphate [cytosol] + 2 Phosphate [extracellular space]

41. Iron (II) transport via ABC system
   ATP [cytosol] + Fe2+ [extracellular space] + H2O [cytosol] => ADP [cytosol] + Fe2+ [cytosol] + H+ [cytosol] + Phosphate [cytosol]
   Genes: JGCNIGKH_01067 or JGCNIGKH_01272 or JGCNIGKH_02775 or JGCNIGKH_02777 or JGCNIGKH_03426 or (JGCNIGKH_00456 and JGCNIGKH_03426)

42. Iron transport from ferric-dicitrate via ABC system
   ATP [cytosol] + Fe(III)dicitrate [extracellular space] + H2O [cytosol] => ADP [cytosol] + 2 Citrate [cytosol] + Iron (Fe3+) [cytosol] + H+ [cytosol] + Phosphate [cytosol]
   Genes: JGCNIGKH_00456

43. Ferric iron uptake, plasma membrane
   Iron (Fe3+) [extracellular space] <=> Iron (Fe3+) [cytosol]
   Genes: (JGCNIGKH_01433 and JGCNIGKH_01812) or (JGCNIGKH_01811 and JGCNIGKH_01812 and JGCNIGKH_01813)

44. Iron (III) transport via ABC system, EC 3.6.3.30
   ATP [cytosol] + Iron (Fe3+) [extracellular space] + H2O [cytosol] => ADP [cytosol] + Iron (Fe3+) [cytosol] + H+ [cytosol] + Phosphate [cytosol]
   Genes: JGCNIGKH_02234

45. Iron  III  dicitrate transport via ABC system
   ATP [cytosol] + 2 Citrate [extracellular space] + Iron (Fe3+) [extracellular space] + H2O [cytosol] => ADP [cytosol] + 2 Citrate [cytosol] + Iron (Fe3+) [cytosol] + H+ [cytosol] + Phosphate [cytosol]
   Genes: JGCNIGKH_01331 or (JGCNIGKH_02145 and JGCNIGKH_03428)

46. D-fructose transport via PEP:Pyr PTS
   D-Fructose [extracellular space] + Phosphoenolpyruvate [cytosol] => D-Fructose 1-phosphate [cytosol] + Pyruvate [cytosol]
   Genes: JGCNIGKH_00965 or JGCNIGKH_00966 or (JGCNIGKH_00965 and JGCNIGKH_00969)

47. D-fructose transport in via proton symport (periplasm)
   D-Fructose [periplasm] + H+ [periplasm] => D-Fructose [cytosol] + H+ [cytosol]
   Genes: JGCNIGKH_02221

48. Fumarate reversible transport via symport
   Fumarate [extracellular space] + H+ [extracellular space] => Fumarate [cytosol] + H+ [cytosol]
   Genes: JGCNIGKH_01803

49. D-galactonate transport via proton symport, reversible
   D-Galactonate [extracellular space] + H+ [extracellular space] => D-Galactonate [cytosol] + H+ [cytosol]
   Genes: JGCNIGKH_01521

50. Galactitol transport via PEP:Pyr PTS
   Galactitol [extracellular space] + Phosphoenolpyruvate [cytosol] => Galactitol 1-phosphate [cytosol] + Pyruvate [cytosol]
   Genes: JGCNIGKH_00965 or JGCNIGKH_00966

51. D-galacturonate transport via proton symport, reversible
   D-Galacturonate [extracellular space] + H+ [extracellular space] => D-Galacturonate [cytosol] + H+ [cytosol]
   Genes: JGCNIGKH_01521 or JGCNIGKH_02011

52. D-galactose transport via ABC system, EC 3.6.3.17
   ATP [cytosol] + D-Galactose [extracellular space] + H2O [cytosol] => ADP [cytosol] + D-Galactose [cytosol] + H+ [cytosol] + Phosphate [cytosol]
   Genes: JGCNIGKH_00480 and JGCNIGKH_00481

53. D galactose transport in via proton symport
   D-Galactose [extracellular space] + H+ [extracellular space] => D-Galactose [cytosol] + H+ [cytosol]
   Genes: JGCNIGKH_03276

54. D-glucosamine transport via PEP:Pyr PTS
   D-Glucosamine [extracellular space] + Phosphoenolpyruvate [cytosol] => D-Glucosamine 6-phosphate [cytosol] + Pyruvate [cytosol]
   Genes: JGCNIGKH_00965 or (JGCNIGKH_00965 and JGCNIGKH_00969)

55. D-glucuronate transport via proton symport, reversible
   D-Glucuronate [extracellular space] + H+ [extracellular space] => D-Glucuronate [cytosol] + H+ [cytosol]
   Genes: JGCNIGKH_01521 or JGCNIGKH_01716 or JGCNIGKH_02011

56. D-glucose transport via ABC system, EC 3.6.3.17
   ATP [cytosol] + D-Glucose [extracellular space] + H2O [cytosol] => ADP [cytosol] + D-Glucose [cytosol] + H+ [cytosol] + Phosphate [cytosol]
   Genes: (JGCNIGKH_00480 and JGCNIGKH_00481) or (JGCNIGKH_00071 and JGCNIGKH_00288 and JGCNIGKH_00370) or (JGCNIGKH_00107 and JGCNIGKH_00322 and JGCNIGKH_02734) or (JGCNIGKH_00323 and JGCNIGKH_00717 and JGCNIGKH_02732 and JGCNIGKH_03496)

57. D-glucose transport via PEP:Pyr PTS
   D-Glucose [extracellular space] + Phosphoenolpyruvate [cytosol] => D-Glucose 6-phosphate [cytosol] + Pyruvate [cytosol]
   Genes: JGCNIGKH_00965 or JGCNIGKH_00966 or (JGCNIGKH_00965 and JGCNIGKH_00969)

58. L-glutamine transport via ABC system, EC 3.6.3.21
   ATP [cytosol] + L-Glutamine [extracellular space] + H2O [cytosol] => ADP [cytosol] + L-Glutamine [cytosol] + H+ [cytosol] + Phosphate [cytosol]
   Genes: JGCNIGKH_00925 or JGCNIGKH_03348 or JGCNIGKH_03645 or (JGCNIGKH_03348 and JGCNIGKH_03349) or (JGCNIGKH_00596 and JGCNIGKH_00597 and JGCNIGKH_00598) or (JGCNIGKH_01029 and JGCNIGKH_01030 and JGCNIGKH_01032 and JGCNIGKH_02809)

59. Glucan transport via ATP transporter
   ATP [cytosol] + Beta-1,3/1,4-glucan (Barley, n=6, Glc beta1->3,4 Glc) [extracellular space] + H2O [cytosol] => ADP [cytosol] + Beta-1,3/1,4-glucan (Barley, n=6, Glc beta1->3,4 Glc) [cytosol] + H+ [cytosol] + Phosphate [cytosol]
   Genes: JGCNIGKH_03388

60. Glucan transport via ATP transporter
   ATP [cytosol] + Beta-1,3/1,4-glucan (Barley, n=4, Glc beta1->3,4 Glc) [extracellular space] + H2O [cytosol] => ADP [cytosol] + Beta-1,3/1,4-glucan (Barley, n=4, Glc beta1->3,4 Glc) [cytosol] + H+ [cytosol] + Phosphate [cytosol]
   Genes: JGCNIGKH_03388

61. L-glutamate transport via ABC system, EC 3.6.3.21
   ATP [cytosol] + L-Glutamate [extracellular space] + H2O [cytosol] => ADP [cytosol] + L-Glutamate [cytosol] + H+ [cytosol] + Phosphate [cytosol]
   Genes: JGCNIGKH_03348 or (JGCNIGKH_02809 and JGCNIGKH_03348)

62. L glutamate transport via proton symport  reversible
   L-Glutamate [extracellular space] + H+ [extracellular space] => L-Glutamate [cytosol] + H+ [cytosol]
   Genes: JGCNIGKH_00194

63. Na+/glutamate symport
   L-Glutamate [extracellular space] + Sodium [extracellular space] => L-Glutamate [cytosol] + Sodium [cytosol]
   Genes: JGCNIGKH_00194 or JGCNIGKH_02947

64. Glycine betaine transport via ABC system
   ATP [cytosol] + Glycine betaine [extracellular space] + H2O [cytosol] => ADP [cytosol] + Glycine betaine [cytosol] + H+ [cytosol] + Phosphate [cytosol]
   Genes: JGCNIGKH_02067 or JGCNIGKH_02513 or (JGCNIGKH_02035 and JGCNIGKH_02036) or (JGCNIGKH_02034 and JGCNIGKH_02035 and JGCNIGKH_02036) or (JGCNIGKH_02064 and JGCNIGKH_02065 and JGCNIGKH_02066 and JGCNIGKH_02067)

65. Glycine betaine transport via proton symport, reversible
   Glycine betaine [extracellular space] + H+ [extracellular space] => Glycine betaine [cytosol] + H+ [cytosol]
   Genes: JGCNIGKH_03488

66. Sn-Glycerol 3-phosphate transport via ABC system, EC 3.6.3.20
   ATP [cytosol] + Glycerol 3-phosphate [extracellular space] + H2O [cytosol] => ADP [cytosol] + Glycerol 3-phosphate [cytosol] + H+ [cytosol] + Phosphate [cytosol]
   Genes: (JGCNIGKH_00073 and JGCNIGKH_00245 and JGCNIGKH_00371) or (JGCNIGKH_00917 and JGCNIGKH_02488 and JGCNIGKH_02612)

67. Gly-Cys ABC transporters
   ATP [cytosol] + Gly-Cys [extracellular space] + H2O [cytosol] => ADP [cytosol] + Gly-Cys [cytosol] + Phosphate [cytosol]
   Genes: JGCNIGKH_00025

68. Dipeptide transport via ABC system gly-gln
   ATP [cytosol] + Gly-Gln [extracellular space] + H2O [cytosol] => ADP [cytosol] + Gly-Gln [cytosol] + H+ [cytosol] + Phosphate [cytosol]
   Genes: JGCNIGKH_00025

69. Tripeptide transport
   ATP [cytosol] + Glycine-glycine-glutamine tripeptide [extracellular space] + H2O [cytosol] => ADP [cytosol] + Glycine-glycine-glutamine tripeptide [cytosol] + H+ [cytosol] + Phosphate [cytosol]
   Genes: JGCNIGKH_00025

70. Gly-Leu ABC transporters
   ATP [cytosol] + Gly-Leu [extracellular space] + H2O [cytosol] => ADP [cytosol] + Gly-Leu [cytosol] + Phosphate [cytosol]
   Genes: JGCNIGKH_00025

71. Dipeptide transport via ABC system gly-met
   ATP [cytosol] + Gly-Met [extracellular space] + H2O [cytosol] => ADP [cytosol] + Gly-Met [cytosol] + H+ [cytosol] + Phosphate [cytosol]
   Genes: JGCNIGKH_00025

72. Gly-Phe ABC transporters
   ATP [cytosol] + Gly-Phe [extracellular space] + H2O [cytosol] => ADP [cytosol] + Gly-Phe [cytosol] + Phosphate [cytosol]
   Genes: JGCNIGKH_00025

73. Gly-Try ABC transporters
   ATP [cytosol] + Gly-Tyr [extracellular space] + H2O [cytosol] => ADP [cytosol] + Gly-Tyr [cytosol] + Phosphate [cytosol]
   Genes: JGCNIGKH_00025

74. Glycine transport via ABC system
   ATP [cytosol] + Glycine [periplasm] + H2O [cytosol] => ADP [cytosol] + Glycine [cytosol] + H+ [cytosol] + Phosphate [cytosol]
   Genes: (JGCNIGKH_01029 and JGCNIGKH_02809) or (JGCNIGKH_03001 and JGCNIGKH_03002 and JGCNIGKH_03003 and JGCNIGKH_03004 and JGCNIGKH_03005)

75. GMP transport inout via proton symport
   GMP [extracellular space] + H+ [extracellular space] => GMP [cytosol] + H+ [cytosol]

76. Glutathione transport
   ATP [cytosol] + Reduced glutathione [extracellular space] + H2O [cytosol] => ADP [cytosol] + Reduced glutathione [cytosol] + H+ [cytosol] + Phosphate [cytosol]
   Genes: JGCNIGKH_03348 or (JGCNIGKH_03467 and JGCNIGKH_03469) or (JGCNIGKH_01257 and JGCNIGKH_01258 and JGCNIGKH_01259 and JGCNIGKH_01260)

77. Heme transport via ABC system, EC 3.6.3.41
   ATP [cytosol] + H2O [cytosol] + Protoheme [extracellular space] => ADP [cytosol] + H+ [cytosol] + Protoheme [cytosol] + Phosphate [cytosol]
   Genes: JGCNIGKH_03233

78. Hexanesulfonate transport via ABC system
   ATP [cytosol] + H2O [cytosol] + Hexanesulfonate [extracellular space] => ADP [cytosol] + H+ [cytosol] + Hexanesulfonate [cytosol] + Phosphate [cytosol]
   Genes: JGCNIGKH_01420

79. L-histidine transport via ABC system, EC 3.6.3.21
   ATP [cytosol] + H2O [cytosol] + L-Histidine [extracellular space] => ADP [cytosol] + H+ [cytosol] + L-Histidine [cytosol] + Phosphate [cytosol]
   Genes: JGCNIGKH_03348

80. Hydroxymethl pyrimidine phosphate ABC transport
   4-Amino-5-hydroxymethyl-2-methylpyrimidine [extracellular space] + ATP [cytosol] + H2O [cytosol] => 4-Amino-5-hydroxymethyl-2-methylpyrimidine [cytosol] + ADP [cytosol] + H+ [cytosol] + Phosphate [cytosol]
   Genes: JGCNIGKH_00055 or (JGCNIGKH_00055 and JGCNIGKH_03293) or (JGCNIGKH_00055 and JGCNIGKH_03294) or (JGCNIGKH_00055 and JGCNIGKH_03293 and JGCNIGKH_03294)

81. Hydroquinone transport inout via proton symport
   H+ [extracellular space] + Hydroquinone [extracellular space] <=> H+ [cytosol] + Hydroquinone [cytosol]

82. L-isoleucine transport via ABC system
   ATP [cytosol] + H2O [cytosol] + L-Isoleucine [extracellular space] => ADP [cytosol] + H+ [cytosol] + L-Isoleucine [cytosol] + Phosphate [cytosol]
   Genes: JGCNIGKH_03348

83. Inositol transport in via ABC transport
   ATP [cytosol] + H2O [cytosol] + Myo-Inositol [extracellular space] => ADP [cytosol] + H+ [cytosol] + Myo-Inositol [cytosol] + Phosphate [cytosol]
   Genes: JGCNIGKH_00071 and JGCNIGKH_00073

84. Isethionate transport via ABC system
   ATP [cytosol] + H2O [cytosol] + Isethionate [extracellular space] => ADP [cytosol] + H+ [cytosol] + Isethionate [cytosol] + Phosphate [cytosol]
   Genes: JGCNIGKH_01420

85. Potassium ABC transporter, EC 3.6.3.10, 3.6.3.12
   ATP [cytosol] + H2O [cytosol] + Potassium [extracellular space] => ADP [cytosol] + H+ [cytosol] + Potassium [cytosol] + Phosphate [cytosol]
   Genes: JGCNIGKH_03409 and JGCNIGKH_03410 and JGCNIGKH_03411

86. Potassium transport via uniport (facilitated diffusion)
   Potassium [extracellular space] <=> Potassium [cytosol]
   Genes: JGCNIGKH_02797

87. Lactose transport via ABC system (import)
   ATP [cytosol] + H2O [cytosol] + Lactose [extracellular space] => ADP [cytosol] + H+ [cytosol] + Lactose [cytosol] + Phosphate [cytosol]
   Genes: JGCNIGKH_03388 or (JGCNIGKH_00107 and JGCNIGKH_00322 and JGCNIGKH_02734) or (JGCNIGKH_02644 and JGCNIGKH_02645 and JGCNIGKH_02646)

88. Cysteate transport via ABC system
   L-Cysteate [extracellular space] + ATP [cytosol] + H2O [cytosol] => L-Cysteate [cytosol] + ADP [cytosol] + H+ [cytosol] + Phosphate [cytosol]
   Genes: JGCNIGKH_01420

89. L-leucine transport via ABC system
   ATP [cytosol] + H2O [cytosol] + L-Leucine [extracellular space] => ADP [cytosol] + H+ [cytosol] + L-Leucine [cytosol] + Phosphate [cytosol]
   Genes: JGCNIGKH_03348

90. L leucine reversible transport via proton symport
   H+ [extracellular space] + L-Leucine [extracellular space] => H+ [cytosol] + L-Leucine [cytosol]
   Genes: JGCNIGKH_00583

91. Lipoate transport via proton symport
   H+ [extracellular space] + Lipoate [extracellular space] => H+ [cytosol] + Lipoate [cytosol]
   Genes: JGCNIGKH_00156

Subsystem: Transport